Ralstonia solanacearum GMI1000 SEED model (ModelSEED/ProjectNotebooks): Coenzyme A Biosynthesis
Organism: Ralstonia pseudosolanacearum GMI1000
10 reactions and 11 genes.

reaction | equation | compartment | EC | gene rule | PMID
5,10-Methylenetetrahydrofolate:3-methyl-2-oxobutanoate | H2O + 3-Methyl-2-oxobutanoate + 5-10-Methylenetetrahydrofolate <=> Tetrahydrofolate + 2-Dehydropantoate | cytosol | 2.1.2.11 | peg.2630 | -
(R)-Pantoate:NADP+ 2-oxidoreductase | NADP + Pantoate <=> NADPH + H+ + 2-Dehydropantoate | cytosol | 1.1.1.169 | (peg.174) or (peg.2075) or (peg.3359) or (peg.4684) | -
L-Aspartate 1-carboxy-lyase | L-Aspartate + H+ => CO2 + beta-Alanine | cytosol | 4.1.1.11 | peg.2731 | -
(R)-Pantoate:beta-alanine ligase (AMP-forming) | ATP + beta-Alanine + Pantoate => PPi + AMP + PAN | cytosol | 6.3.2.1 | peg.2387 | -
ATP:pantothenate 4'-phosphotransferase | ATP + PAN <=> ADP + 4-phosphopantothenate | cytosol | 2.7.1.33 | peg.311 | -
phosphopantothenate-cysteine ligase | CTP + L-Cysteine + 4-phosphopantothenate => PPi + CMP + (R)-4'-Phosphopantothenoyl-L-cysteine | cytosol | 6.3.2.5 | peg.2461 | -
N-[(R)-4'-Phosphopantothenoyl]-L-cysteine carboxy-lyase | H+ + (R)-4'-Phosphopantothenoyl-L-cysteine => CO2 + Phosphopantetheine | cytosol | 4.1.1.36 | peg.2461 | -
ATP:pantetheine-4'-phosphate adenylyltransferase | ATP + Phosphopantetheine <=> PPi + Dephospho-CoA | cytosol | 2.7.7.3 | peg.390 | -
ATP:dephospho-CoA 3'-phosphotransferase | ATP + Dephospho-CoA => ADP + CoA | cytosol | 2.7.1.24 | peg.2828 | -
(R)-4'-Phosphopantothenate:L-cysteine ligase | ATP + L-Cysteine + 4-phosphopantothenate => PPi + AMP + (R)-4'-Phosphopantothenoyl-L-cysteine | cytosol | 6.3.2.5 | peg.2461 | -

Genes: peg.2630, peg.2828, peg.2461, peg.2387, peg.311, peg.390, peg.174, peg.2075, peg.3359, peg.4684, peg.2731